One subsystem of Staphylococcus_intermedius_ATCC_27335 (opencobra/cobratoolbox), a genome-scale metabolic model of Staphylococcus intermedius: 3 reactions and 1 gene.

1. 5-Hydroxy-L-tryptophan decarboxy-lyase, EC 4.1.1.28
   proton + 5-hydroxy-L-tryptophan → carbon dioxide + serotonin(1+)  (cytosol)
   Genes: g.31991.CDS.534

2. 5-Hydroxykynurenamine decarboxy-lyase, EC 4.1.1.28
   proton + 5-hydroxykynurenine → carbon dioxide + 5-Hydroxykynurenamine  (cytosol)
   Genes: g.31991.CDS.534

3. L-Tryptophan decarboxy-lyase, EC 4.1.1.28
   proton + L-tryptophan → carbon dioxide + tryptaminium  (cytosol)
   Genes: g.31991.CDS.534

Subsystem: Tryptophan metabolism